One subsystem of Path2Models BMID000000140569, a genome-scale metabolic model of Synechococcus sp. (strain CC9605): 18 reactions and 16 genes.
The model assigns no subsystems; reactions are grouped by the KEGG pathway of their KEGG reaction, so a group may be only a fragment of its pathway. Arrows are two-way because the pipeline did not curate directions.

1. Biotinyl-5'-AMP:apo-[carboxylase] ligase (AMP-forming), EC 6.3.4.10, 6.3.4.11, 6.3.4.15, 6.3.4.9
   H(+) + AMP + Holo-[carboxylase] <-> biotinyl-5'-AMP + Apo-[carboxylase]  (intracellular)
   Genes: Syncc9605_0591

2. biotin:CoA ligase (AMP-forming), EC 6.2.1.11, 6.3.4.10, 6.3.4.11, 6.3.4.15, 6.3.4.9
   H(+) + ATP + biotin <-> diphosphate(3-) + biotinyl-5'-AMP  (intracellular)
   Genes: Syncc9605_0591

3. 6-Carboxyhyxanoate:CoA ligase (AMP-forming), EC 6.2.1.14
   diphosphate(3-) + AMP + pimeloyl-CoA(5-) <-> CoA + pimelate(2-) + ATP  (intracellular)
   Genes: MetaCyc_GJ7R_2095_MONOMER

4. 7,8-Diaminononanoate:carbon-dioxide cyclo-ligase, EC 6.3.3.3
   3 H(+) + dethiobiotin(1-) + ADP + phosphate <-> 7,8-diaminononanoate cation + CO(2) + ATP  (intracellular)
   Genes: Syncc9605_2051 or MetaCyc_GJ7R_2098_MONOMER

5. 6-Carboxyhexanoyl-CoA:L-alanine C-carboxyhexanoyltransferase (decarboxylating), EC 2.3.1.47
   H(+) + L-alanine zwitterion + pimeloyl-CoA(5-) <-> 8-amino-7-oxononanoic acid zwitterion + CoA + CO(2)  (intracellular)
   Genes: Syncc9605_2048 or MetaCyc_GJ7R_2095_MONOMER

6. S-Adenosyl-L-methionine:8-amino-7-oxononanoate aminotransferase, EC 2.6.1.62
   8-amino-7-oxononanoic acid zwitterion + S-adenosyl-L-methionine <-> 7,8-diaminononanoate cation + S-adenosyl-4-methylthio-2-oxobutanoate  (intracellular)
   Genes: Syncc9605_2052 or MetaCyc_GJ7R_2099_MONOMER

7. RXN-11484.c, EC 2.3.1.47
   8-amino-7-oxononanoic acid zwitterion + CO(2) + holo-[acyl-carrier protein] <-> Pimelyl-[acyl-carrier protein] + L-alanine zwitterion  (intracellular)
   Genes: Syncc9605_2048

8. glutaryl-[acp]-methyl-ester:malonyl-[acyl-carrier protein] C-acyltransferase (decarboxylating), EC 2.3.1.179, 2.3.1.41
   CO(2) + holo-[acyl-carrier protein] + 3-Ketopimeloyl-[acp] methyl ester <-> carboxyacetyl-[acyl-carrier protein] + Glutaryl-[acp] methyl ester  (intracellular)
   Genes: Syncc9605_0125 or Syncc9605_2213

9. glutaryl-[acp]-methyl-ester:NADP+ oxidoreductase, EC 1.3.1.10
   H(+) + NADPH + Enoylglutaryl-[acp] methyl ester <-> NADP(+) + Glutaryl-[acp] methyl ester  (intracellular)
   Genes: Syncc9605_0219

10. 3-hydroxyglutaryl-[acp]-methyl-ester:NADP+ oxidoreductase, EC 1.1.1.100
   H(+) + NADPH + 3-Ketoglutaryl-[acp] methyl ester <-> NADP(+) + 3-Hydroxyglutaryl-[acp] methyl ester  (intracellular)
   Genes: Syncc9605_0617

11. 3-hydroxyglutaryl-[acp]-methyl-ester hydro-lyase, EC 4.2.1.59
   H2O + Enoylglutaryl-[acp] methyl ester <-> 3-Hydroxyglutaryl-[acp] methyl ester  (intracellular)
   Genes: Syncc9605_2117

12. 3-hydroxypimeloyl-[acp]-methyl-ester:NADP+ oxidoreductase, EC 1.1.1.100
   H(+) + NADPH + 3-Ketopimeloyl-[acp] methyl ester <-> NADP(+) + 3-Hydroxypimeloyl-[acp] methyl ester  (intracellular)
   Genes: Syncc9605_0617

13. 3-hydroxypimeloyl-[acp]-methyl-ester hydro-lyase, EC 4.2.1.59
   H2O + Enoylpimeloyl-[acp] methyl ester <-> 3-Hydroxypimeloyl-[acp] methyl ester  (intracellular)
   Genes: Syncc9605_2117

14. pimelyl-[acyl-carrier protein]-methyl-ester:NADP+ oxidoreductase, EC 1.3.1.10
   H(+) + NADPH + Enoylpimeloyl-[acp] methyl ester <-> Pimelyl-[acyl-carrier protein] methyl ester + NADP(+)  (intracellular)
   Genes: Syncc9605_0219

15. S-adenosyl-L-methionine:malonyl-CoA O-methyltransferase, EC 2.1.1.197
   H(+) + S-adenosyl-L-homocysteine + Malonyl-[acp] methyl ester <-> S-adenosyl-L-methionine + carboxyacetyl-[acyl-carrier protein]  (intracellular)
   Genes: Syncc9605_2050

16. dethiobiotin:sulfur sulfurtransferase, EC 2.8.1.6
   2 H(+) + dethiobiotin(1-) + 2 S-adenosyl-L-methionine + 2 e(-) + a sulfur acceptor <-> biotin + 2 5'-deoxyadenosine + 2 L-methionine zwitterion  (intracellular)
   Genes: Syncc9605_1632

17. malonyl-[acyl-carrier protein]-methyl-ester:malonyl-[acyl-carrier protein] C-acyltransferase, EC 2.3.1.179, 2.3.1.41
   CO(2) + holo-[acyl-carrier protein] + 3-Ketoglutaryl-[acp] methyl ester <-> carboxyacetyl-[acyl-carrier protein] + Malonyl-[acp] methyl ester  (intracellular)
   Genes: Syncc9605_0125 or Syncc9605_2213

18. R04869, EC 3.4.-.-
   2 H2O + Holo-[carboxylase] <-> Biocytin + 2 a peptide  (intracellular)
   Genes: Syncc9605_1214 or Syncc9605_1215

Subsystem: Biotin metabolism